Pentose and glucuronate interconversions in Arabidopsis thaliana
Subsystem of AraGEM (desmondlun/MOST), a genome-scale metabolic model of Arabidopsis thaliana. It holds 10 reactions and 32 genes.

1. UDP-glucose pyrophosphorylase (R00289_c), EC 2.7.7.9
   UTP_c + D-Glucose 1-phosphate → Pyrophosphate_c + UDP-glucose  (cytosol)
   Genes: UGP2 [AT5G17310]

2. UDP-glucose 6-dehydrogenase, putative (R00286_c), EC 1.1.1.22
   UDP-glucose + H2O_c + 2 NAD+ → UDP-glucuronate + 2 NADH + H+_c  (cytosol)
   Genes: UGD1 [AT1G26570] or UGD2 [AT3G29360] or UGD3 [AT5G15490] or UDG4 [AT5G39320]

3. ribulose-phosphate 3-epimerase, cytosolic, putative / pentose-5-phosphate 3-epimerase, putative (R01529_c), EC 5.1.3.1
   D-Ribulose 5-phosphate ⇌ D-Xylulose 5-phosphate  (cytosol)
   Genes: AT1G63290 or AT3G01850 or RPE [AT5G61410]

4. xylose isomerase family protein (R01639_c), EC 2.7.1.17
   ATP_c + D-Xylulose ⇌ ADP_c + D-Xylulose 5-phosphate  (cytosol)
   Genes: XK-2 [AT5G49650]

5. ribulose-phosphate 3-epimerase, cytosolic, putative / pentose-5-phosphate 3-epimerase, putative (R01529_p), EC 5.1.3.1
   D-Ribulose 5-phosphate ⇌ D-Xylulose 5-phosphate  (plastid)
   Genes: AT1G63290 or AT3G01850 or RPE [AT5G61410]

6. pectinesterase family protein (R02362_c), EC 3.1.1.11
   Pectin + H2O_c → Methanol + Pectate  (cytosol)
   Genes: AT1G11590 or PME2 [AT1G53830] or AT2G45220 or VGDH1 [AT2G47030] or AT3G43270 or AT5G04970 or AT5G19730 or AT5G49180

7. polygalacturonase, putative / pectinase, putative (R02360_c), EC 3.2.1.15
   Pectate + H2O_c → 4-(4-Deoxy-beta-D-gluc-4-enuronosyl)-D-galacturonate + Pectate  (cytosol)
   Genes: AT3G15720 or AT3G59850 or AT5G14650 or AT5G17200

8. pectate lyase family protein (R02361_c), EC 4.2.2.2
   Pectate + H2O_c → 4-(4-Deoxy-alpha-D-gluc-4-enuronosyl)-D-galacturonate + Pectate  (cytosol)
   Genes: AT1G30350 or AT3G09540 or AT3G24670 or AT3G27400 or AT3G55140 or AT4G13710 or AT5G09280 or AT5G55720

9. xylulose kinase, putative (R01432_c), EC 5.3.1.5
   D-Xylose_c ⇌ D-Xylulose  (cytosol)
   Genes: AT5G57655

10. PGA4 (POLYGALACTURONASE 4); polygalacturonase (R07413_c), EC 3.2.1.67
   Digalacturonate + H2O_c → 2 D-Galacturonate  (cytosol)
   Genes: PGA4 [AT1G02790] or AT3G07850

Genes: UGD1, UGD2, UGD3, UDG4, UGP2, AT1G63290, AT3G01850, RPE, AT3G15720, AT3G59850, AT5G14650, AT5G17200, AT1G30350, AT3G09540, AT3G24670, AT3G27400, AT3G55140, AT4G13710, AT5G09280, AT5G55720, AT1G11590, PME2, AT2G45220, VGDH1, AT3G43270, AT5G04970, AT5G19730, AT5G49180, AT5G57655, XK-2, PGA4, AT3G07850